Path2Models BMID000000140709: Biosynthesis of type II polyketide products
Organism: Ochrobactrum anthropi (strain ATCC 49188 / DSM 6882 / NCTC 12168)
1 reaction and 3 genes.
The model assigns no subsystems; reactions are grouped by the KEGG pathway of their KEGG reaction, so a group may be only a fragment of its pathway. Arrows are two-way because the pipeline did not curate directions.

1. FMNH2:NAD+ oxidoreductase (MNXR55427_i), EC 1.5.1.-, 1.5.1.29, 1.5.1.39, 1.5.1.41, 1.5.1.42
   2 H(+) + NADH(2-) + flavin mononucleotide <-> FMNH2 + NAD(+)  (intracellular)
   Genes: Oant_4007 or MetaCyc_GJIT_3321_MONOMER or MetaCyc_GJIT_1494_MONOMER
   KEGG R05705